# Cardiolipin Biosynthesis CL(18:2(9Z,12Z)/14:0/22:5(4Z,7Z,10Z,13Z,16Z)/22:5(4Z,7Z,10Z,13Z,16Z)) (PW300035)

Organism: Mus musculus
Category: Metabolic
Propagated by homology from PW218484

## Summary
Cardiolipin (CL) is an important component of the inner mitochondrial membrane where it constitutes about 20% of the total lipid composition. It is essential for the optimal function of numerous enzymes that are involved in mitochondrial energy metabolism (Wikipedia). Cardiolipin biosynthesis occurs mainly in the mitochondria, but there also exists an alternative synthesis route for CDP-diacylglycerol that takes place in the endoplasmic reticulum. This second route may supplement this pathway. All membrane-localized enzymes are coloured dark green in the image. First, dihydroxyacetone phosphate (or glycerone phosphate) from glycolysis is used by the cytosolic enzyme glycerol-3-phosphate dehydrogenase [NAD(+)] to synthesize sn-glycerol 3-phosphate. Second, the mitochondrial outer membrane enzyme glycerol-3-phosphate acyltransferase esterifies an acyl-group to the sn-1 position of sn-glycerol 3-phosphate to form 1-acyl-sn-glycerol 3-phosphate (lysophosphatidic acid or LPA). Third, the enzyme 1-acyl-sn-glycerol-3-phosphate acyltransferase converts LPA into phosphatidic acid (PA or 1,2-diacyl-sn-glycerol 3-phosphate) by esterifying an acyl-group to the sn-2 position of the glycerol backbone. PA is then transferred to the inner mitochondrial membrane to continue cardiolipin synthesis. Fourth, magnesium-dependent phosphatidate cytidylyltransferase catalyzes the conversion of PA into CDP-diacylglycerol. Fifth, CDP-diacylglycerol--glycerol-3-phosphate 3-phosphatidyltransferase synthesizes phosphatidylglycerophosphate (PGP). Sixth, phosphatidylglycerophosphatase and protein-tyrosine phosphatase dephosphorylates PGP to form phosphatidylglycerol (PG). Last, cardiolipin synthase catalyzes the synthesis of cardiolipin by transferring a phosphatidyl group from a second CDP-diacylglycerol to PG. It requires a divalent metal cation cofactor.

## Proteins
Glycerol-3-phosphate dehydrogenase [NAD(+)], cytoplasmic (Gpd1, P13707); Glycerol-3-phosphate dehydrogenase [NAD(+)], cytoplasmic (Gpd1, Q5DTS5); 1-Acyl-sn-glycerol-3-phosphate acyltransferase epsilon (Agpat5, Q9D1E8); 1-acyl-sn-glycerol-3-phosphate acyltransferase epsilon (Agpat5, Q8CGN6); Phosphatidate cytidylyltransferase 2 (Cds2, Q99L43); Phosphatidate cytidylyltransferase 2 (Cds2, Q6NSU1); CDP-diacylglycerol--glycerol-3-phosphate 3-phosphatidyltransferase, mitochondrial (Pgs1, Q8BHF7); CDP-diacylglycerol--glycerol-3-phosphate 3-phosphatidyltransferase, mitochondrial (Pgs1, Q8R4R7); Phosphatidylglycerophosphatase and protein-tyrosine phosphatase 1 (Ptpmt1, Q66GT5); Phosphatidylglycerophosphatase and protein-tyrosine phosphatase 1 (Ptpmt1, Q9D622); Glycerol-3-phosphate acyltransferase; Cardiolipin synthase

## Genes in the diagram
Gpam, Crls1

## Metabolites
CDP-DG(22:5(4Z,7Z,10Z,13Z,16Z)/22:5(4Z,7Z,10Z,13Z,16Z)); Coenzyme A; Cytidine monophosphate; Cytidine triphosphate; Dihydroxyacetone phosphate; Glycerol 3-phosphate; Hydrogen Ion; Linoleoyl-CoA; LysoPA(18:2(9Z,12Z)/0:0); NAD; NADH; PA(18:2(9Z,12Z)/14:0); PG(16:0/16:0); Phosphate; Pyrophosphate; Tetradecanoyl-CoA ; Water

## Reactions among these elements
1. Dihydroxyacetone phosphate + NADH => Glycerol 3-phosphate + NAD; catalyst: Glycerol-3-phosphate dehydrogenase [NAD(+)], cytoplasmic (Gpd1)
2. Linoleoyl-CoA + Glycerol 3-phosphate => Coenzyme A + LysoPA(18:2(9Z,12Z)/0:0); catalyst: Glycerol-3-phosphate acyltransferase (Gpam), glycerol-3-phosphate acyltransferase